reduced_model_S9 (LewisLabUCSD/iCHO3K): PHOSPHATIDYLINOSITOL PHOSPHATE METABOLISM
Organism: an organism or community that the file does not name
28 reactions and 34 genes.

1. H3 phosphoethanolaminyl transferase, endoplasmic reticulum
   phosphatidylethanolamine + dimannosyl-glucosaminyl-acylphosphatidylinositol (h3) => Diacylglycerol + (mannosyl),(phosphoethanolaminyl)-mannosyl-glucosylaminyl-acylphosphatidylinositol (b)  (endoplasmic reticulum)
   Genes: Pign

2. H4 phosphoethanolaminyl transferase, endoplasmic reticulum
   phosphatidylethanolamine + trimannosyl-glucosaminyl-acylphosphatidylinositol (h4) => Diacylglycerol + phosphoethanolaminyl-trimannosyl-glucosaminyl-acylphosphatidylinositol (h6)  (endoplasmic reticulum)
   Genes: Pigo and Pigf

3. H6' phosphoethanolaminyl transferase, endoplasmic reticulum
   phosphatidylethanolamine + phosphoethanolaminyl-trimannosyl-glucosaminyl-acylphosphatidylinositol (h6) => Diacylglycerol + (phosphoethanolaminyl-mannosyl),(phosphoethanolaminyl)-dimannosyl-glucosaminyl-acylphosphatidylinositol (h7)  (endoplasmic reticulum)
   Genes: Pigf

4. H7' phosphoethanolaminyl transferase, endoplasmic reticulum
   phosphatidylethanolamine + (phosphoethanolaminyl-mannosyl),(phosphoethanolaminyl)-dimannosyl-glucosaminyl-acylphosphatidylinositol (h7) => Diacylglycerol + {[pe-man-],[pe-]man},{pe-}man-glcn-acylpi  (endoplasmic reticulum)
   Genes: Pign

5. H8 transamidase, endoplasmic reticulum
   {[pe-man-],[pe-]man},{pe-}man-glcn-acylpi + glycophosphatidylinositol (gpi)-anchored protein precursor => {[(prot-pe-man),(pe)-man],[pe]}-man-glcn-acylpi + glycophosphatidylinositol (gpi) signal sequence (c-terminal peptide)  (endoplasmic reticulum)
   Genes: Pigu and Gpaa1 and Pigk and Pigs and Pigt

6. glycophosphatidylinositol (GPI) deacylase, endoplasmic reticulum
   h2o + {[(prot-pe-man),(pe)-man],[pe]}-man-glcn-acylpi => H+ + hexadecanoate (n-c16:0) + deacylated-glycophosphatidylinositol (gpi)-anchored protein  (endoplasmic reticulum)
   Genes: Pgap1

7. H6' phosphoethanolaminyl transferase, endoplasmic reticulum
   phosphatidylethanolamine + phosphoethanolaminyl-trimannosyl-glucosaminyl-acylphosphatidylinositol (h6) => Diacylglycerol + (phosphoethanolaminyl-dimannosyl),(phosphoethanolaminyl)-mannosyl-glucosaminyl-acylphosphatidylinositol (h7)  (endoplasmic reticulum)
   Genes: Pign

8. H7' transamidase, endoplasmic reticulum
   (phosphoethanolaminyl-dimannosyl),(phosphoethanolaminyl)-mannosyl-glucosaminyl-acylphosphatidylinositol (h7) + glycophosphatidylinositol (gpi)-anchored protein precursor => (phosphoethanolaminyl-dimannosyl),(phosphoethanolaminyl)-mannosyl-glucosaminyl-acylphosphatidylinositol + glycophosphatidylinositol (gpi) signal sequence (c-terminal peptide)  (endoplasmic reticulum)
   Genes: Pigu and Gpaa1 and Pigk and Pigs and Pigt

9. glycophosphatidylinositol (GPI) deacylase, endoplasmic reticulum
   h2o + (phosphoethanolaminyl-dimannosyl),(phosphoethanolaminyl)-mannosyl-glucosaminyl-acylphosphatidylinositol => H+ + hexadecanoate (n-c16:0) + deacylated-(phosphoethanolaminyl-dimannosyl),(phosphoethanolaminyl)-mannosyl-glucosaminyl-acylphosphatidylinositol  (endoplasmic reticulum)
   Genes: Pgap1

10. H7 phosphoethanolaminyl transferase, endoplasmic reticulum
   phosphatidylethanolamine + (phosphoethanolaminyl-dimannosyl),(phosphoethanolaminyl)-mannosyl-glucosaminyl-acylphosphatidylinositol (h7) => Diacylglycerol + {[pe-man-],[pe-]man},{pe-}man-glcn-acylpi  (endoplasmic reticulum)
   Genes: Pigf and Pigg

11. M4C phosphoethanolaminyl transferase, endoplasmic reticulum
   phosphatidylethanolamine + (trimannosyl),(phosphoethanolaminyl)-mannosyl-glucosaminyl-acylphosphatidylinositol (m4c) => Diacylglycerol + ({[(mannosyl),(phosphoethanolaminyl)]-dimannosyl},{phosphoethanolaminyl})-mannosyl-glucosaminyl-acylphosphatidylinositol (m4b)  (endoplasmic reticulum)
   Genes: Pigo and Pigf

12. M4B transamidase, endoplasmic reticulum
   ({[(mannosyl),(phosphoethanolaminyl)]-dimannosyl},{phosphoethanolaminyl})-mannosyl-glucosaminyl-acylphosphatidylinositol (m4b) + glycophosphatidylinositol (gpi)-anchored protein precursor => glycophosphatidylinositol (gpi) signal sequence (c-terminal peptide) + ({[(mannosyl),(phosphoethanolaminyl)]-dimannosyl},{phosphoethanolaminyl})-mannosyl-glucosaminyl-acylphosphatidylinositol-protein (m4b)  (endoplasmic reticulum)
   Genes: Pigu and Gpaa1 and Pigk and Pigs and Pigt

13. phosphatidylinositol-3,5-bisphosphate 3-phosphatase
   h2o + 1-phosphatidyl-1d-myo-inositol 3,5-bisphosphate(5-) => phosphate + 1-phosphatidyl-1d-myo-inositol 5-phosphate(3-)  (cytosol)
   Genes: Mtmr3

14. phosphatidylinositol-3-phosphate 3-phosphatase
   h2o + 1-phosphatidyl-1d-myo-inositol 3-phosphate(3-) => phosphate + 1-phosphatidyl-1d-myo-inositol(1-)  (cytosol)
   Genes: Mtmr3

15. phosphatidylinositol N-acetylglucosaminyltransferase
   1-phosphatidyl-1d-myo-inositol(1-) + udp-n-acetyl-d-glucosamine => H+ + udp c9h11n2o12p2 + 6-(n-acetyl-alpha-d-glucosaminyl)-1-phosphatidyl-1d-myo-inositol(1-)  (cytosol)
   Genes: Pigc and Pigh and Piga and Pigq and Pigp

16. N-acetylglucosaminylphosphatidylinositol deacetylase, EC 3.5.1.89
   h2o + 6-(n-acetyl-alpha-d-glucosaminyl)-1-phosphatidyl-1d-myo-inositol(1-) => acetate + 6-(alpha-d-glucosaminyl)-1-phosphatidyl-1d-myo-inositol  (cytosol)
   Genes: Pigl

17. glucosaminylphosphatidyl inositol acetyltransferase
   palmitoyl-coa (n-c16:0coa) + 6-(alpha-d-glucosaminyl)-1-phosphatidyl-1d-myo-inositol => CoA + glucosaminyl-acylphosphatidylinositol  (cytosol)
   Genes: Pigw

18. RE1441, EC 2.7.1.150
   atp c10h12n5o13p3 + 1-phosphatidyl-1d-myo-inositol(1-) => H+ + adp c10h12n5o10p2 + 1-phosphatidyl-1d-myo-inositol 5-phosphate(3-)  (endoplasmic reticulum)
   Genes: Pip4k2a or Pip4k2b or Pip4k2c

19. RE2972, EC 2.7.1.149
   atp c10h12n5o13p3 + 1-phosphatidyl-1d-myo-inositol 5-phosphate(3-) <=> H+ + adp c10h12n5o10p2 + phosphatidylinositol 4,5-bisphosphate  (endoplasmic reticulum)
   Genes: Pip4k2a or Pip4k2b or Pip4k2c

20. RE2973
   atp c10h12n5o13p3 + 1-phosphatidyl-1d-myo-inositol 5-phosphate(3-) <=> H+ + adp c10h12n5o10p2 + 1-phosphatidyl-1d-myo-inositol 3,5-bisphosphate(5-)  (nucleus)
   Genes: Pik3c2a or Pik3c2b or Pik3c2g

21. RE2974, EC 2.7.1.150
   atp c10h12n5o13p3 + 1-phosphatidyl-1d-myo-inositol 3-phosphate(3-) <=> H+ + adp c10h12n5o10p2 + 1-phosphatidyl-1d-myo-inositol 3,5-bisphosphate(5-)  (nucleus)

22. RE3273
   h2o + 1-phosphatidyl-1d-myo-inositol(1-) <=> H+ + phosphatidate(2-) + myo-inositol  (endoplasmic reticulum)
   Genes: Pld1 or Pld2

23. 1-Phosphatidylinositol-4-Phosphate 5-Kinase, EC 2.7.1.150
   atp c10h12n5o13p3 + 1-phosphatidyl-1d-myo-inositol(1-) => H+ + adp c10h12n5o10p2 + 1-phosphatidyl-1d-myo-inositol 5-phosphate(3-)  (Golgi apparatus)
   Genes: LOC100750926 or Pip5k1a or Pip5kl1 or Pip5k1c

24. RE2972, EC 2.7.1.149
   atp c10h12n5o13p3 + 1-phosphatidyl-1d-myo-inositol 5-phosphate(3-) <=> H+ + phosphatidylinositol 4,5-bisphosphate + adp c10h12n5o10p2  (Golgi apparatus)
   Genes: Pi4ka or Pi4kb

25. RE1447, EC 3.1.3.66, 3.1.3.78
   h2o + phosphatidylinositol 4,5-bisphosphate <=> phosphate + 1-phosphatidyl-1d-myo-inositol 5-phosphate(3-)  (mitochondrion)
   Genes: Oxsm

26. RE2972, EC 2.7.1.149
   atp c10h12n5o13p3 + 1-phosphatidyl-1d-myo-inositol 5-phosphate(3-) => H+ + adp c10h12n5o10p2 + phosphatidylinositol 4,5-bisphosphate  (mitochondrion)
   Genes: Pi4ka or Pi4kb

27. RE1957
   atp c10h12n5o13p3 + 1-phosphatidyl-1d-myo-inositol 3,5-bisphosphate(5-) => H+ + adp c10h12n5o10p2 + 1-phosphatidyl-1d-myo-inositol 3,4,5-trisphosphate(7-)  (endoplasmic reticulum)
   Genes: Pip4k2a or Pip4k2b or Pip4k2c

28. RE3268
   h2o + 1-phosphatidyl-1d-myo-inositol 3,4,5-trisphosphate(7-) <=> phosphate + 1-phosphatidyl-1d-myo-inositol 3,5-bisphosphate(5-)  (endoplasmic reticulum)
   Genes: LOC100753123